A KEGG organism pathway
Organism: Enterobacter cloacae GGT036 (Prokaryotes > Bacteria > Enterobacteria > Enterobacter)
Derived from the reference map by orthology, which does not show that the pathway is active here.

[Reactions]
- 5-Oxoproline => L-Glutamate. ATP + 5-Oxoproline + 2 H2O <=> ADP + Orthophosphate + L-Glutamate (R00251, EC 3.5.2.9). Catalysed by 5-oxoprolinase (ATP-hydrolysing) subunit A: EC036_12480; 5-oxoprolinase (ATP-hydrolysing) subunit B: EC036_12460; 5-oxoprolinase (ATP-hydrolysing) subunit C: EC036_12470.
- Glutathione => Cys-Gly + L-Glutamate. Glutathione + H2O <=> Cys-Gly + L-Glutamate (R00494, EC 3.4.19.13). Catalysed by gamma-glutamyltranspeptidase / glutathione hydrolase: EC036_08510, EC036_41700.
- Glutathione + L-Amino acid => (5-L-Glutamyl)-L-amino acid + Cys-Gly. Glutathione + L-Amino acid <=> Cys-Gly + (5-L-Glutamyl)-L-amino acid (R01262, EC 2.3.2.2). Catalysed by gamma-glutamyltranspeptidase / glutathione hydrolase: EC036_08510, EC036_41700.
- R-S-Glutathione => R-S-Cysteinylglycine + L-Glutamate. R-S-Glutathione + H2O <=> R-S-Cysteinylglycine + L-Glutamate (R03916, EC 2.3.2.2). Catalysed by gamma-glutamyltranspeptidase / glutathione hydrolase: EC036_08510, EC036_41700.
- Glutathione <=> Cys-Gly + 5-Oxoproline (R11861, EC 4.3.2.7). Catalysed by glutathione-specific gamma-glutamylcyclotransferase: EC036_25690.

This pathway is Glutathione metabolism - Enterobacter cloacae GGT036.
KEGG pathway eclg00480
Class: Metabolism > Metabolism of other amino acids

[Modules complete in this genome]
- Glutathione biosynthesis, glutamate => glutathione (M00118)
